# Cardiolipin Biosynthesis CL(i-14:0/a-15:0/i-13:0/a-13:0)[rac] (SMP0365282)

Organism: Homo sapiens
Category: Metabolite Pathway / Metabolic

## Summary
Cardiolipin (CL) is an important component of the inner mitochondrial membrane where it constitutes about 20% of the total lipid composition. It is essential for the optimal function of numerous enzymes that are involved in mitochondrial energy metabolism (Wikipedia). Cardiolipin biosynthesis occurs mainly in the mitochondria, but there also exists an alternative synthesis route for CDP-diacylglycerol that takes place in the endoplasmic reticulum. This second route may supplement this pathway. All membrane-localized enzymes are coloured dark green in the image. First, dihydroxyacetone phosphate (or glycerone phosphate) from glycolysis is used by the cytosolic enzyme glycerol-3-phosphate dehydrogenase [NAD(+)] to synthesize sn-glycerol 3-phosphate. Second, the mitochondrial outer membrane enzyme glycerol-3-phosphate acyltransferase esterifies an acyl-group to the sn-1 position of sn-glycerol 3-phosphate to form 1-acyl-sn-glycerol 3-phosphate (lysophosphatidic acid or LPA). Third, the enzyme 1-acyl-sn-glycerol-3-phosphate acyltransferase converts LPA into phosphatidic acid (PA or 1,2-diacyl-sn-glycerol 3-phosphate) by esterifying an acyl-group to the sn-2 position of the glycerol backbone. PA is then transferred to the inner mitochondrial membrane to continue cardiolipin synthesis. Fourth, magnesium-dependent phosphatidate cytidylyltransferase catalyzes the conversion of PA into CDP-diacylglycerol. Fifth, CDP-diacylglycerol--glycerol-3-phosphate 3-phosphatidyltransferase synthesizes phosphatidylglycerophosphate (PGP). Sixth, phosphatidylglycerophosphatase and protein-tyrosine phosphatase dephosphorylates PGP to form phosphatidylglycerol (PG). Last, cardiolipin synthase catalyzes the synthesis of cardiolipin by transferring a phosphatidyl group from a second CDP-diacylglycerol to PG. It requires a divalent metal cation cofactor.

## References
PMID 16678169, PMID 21173190, PMID 22409430, PMID 18238778, PMID 24549054, PMID 7772607, PMID 14702039, PMID 17974005